Pathway: RNA degradation - Wolbachia endosymbiont of Drosophila yakuba
KEGG pathway wey03018
Organism: Wolbachia endosymbiont of Drosophila yakuba (Prokaryotes > Bacteria > Alphaproteobacteria > Wolbachia)
Genes are placed on KEGG's reference pathway by orthology. The organism may not use every step.
Class: Genetic Information Processing > Folding, sorting and degradation

[Genes]
- rppH (wYak_08060): RNA pyrophosphohydrolase [K08311; EC 3.6.1.-]
- wYak_06720: Ribonuclease, Rne/Rng family protein [K08300; EC 3.1.26.12]
- eno (wYak_00670): Enolase [K01689; EC 4.2.1.11]
- pnp (wYak_06210): Polynucleotide nucleotidyltransferase [K00962; EC 2.7.7.8]
- rho (wYak_05310): Transcription termination factor Rho [K03628]
- wYak_00520: Metallo-beta-lactamase family protein [K12574; EC 3.1.-.-]
- dnaK (wYak_06730): Chaperone protein DnaK [K04043]
- groEL (wYak_02220): 60 kDa chaperonin [K04077; EC 5.6.1.7]
- wYak_01080: Poly A polymerase family protein [K00970; EC 2.7.7.19]
